One subsystem of 2702.525 (emmamglass/bacterialvaginosis_interactions), a genome-scale metabolic model of Gardnerella vaginalis: 9 reactions and 7 genes.
The model file names no subsystems; reactions are grouped by the subsystem or pathway that their identifiers have in BiGG, VMH, KEGG or MetaCyc, so a group may be only a fragment of its pathway.
The model names genes by KEGG entries, such as tfr:BR63_04245. These are probably homologs, not this organism's own genes.

reaction | equation | compartment | EC | gene rule | PMID
(E)-4-hydroxy-3-methylbut-2-en-1-yl diphosphate reductase | 1-Hydroxy-2-methyl-2-butenyl 4-diphosphate + NADH + H+ -> H2O + NAD + DMAPP | cytosol | 1.17.1.2 | tfr:BR63_04245 | -
Isopentenylpyrophosphate Isomerase | Isopentenyldiphosphate <-> DMAPP | cytosol | 5.3.3.2 | gvg:HMPREF0421_21151 or piv:NCTC13079_01562 | -
(2E,6E)-farnesyl diphosphate synthetase | Isopentenyldiphosphate + DMAPP -> PPi + H+ + Geranyldiphosphate | cytosol | 2.5.1.1 | gvg:HMPREF0421_20604 | -
(2E,6E)-farnesyl diphosphate synthase | Geranyldiphosphate + Isopentenyldiphosphate -> Farnesyldiphosphate + PPi + H+ | cytosol | 2.5.1.10 | gvg:HMPREF0421_20604 | -
Trans,Trans-Farnesyl-Diphosphate:Isopentenyl-Diphosphate Farnesyltranstransferase | Isopentenyldiphosphate + Farnesyldiphosphate -> Geranylgeranyl diphosphate + PPi + H+ | cytosol | 2.5.1.29 | gvg:HMPREF0421_20604 | -
(E)-4-hydroxy-3-methylbut-2-en-1-yl diphosphate reductase | NADPH + H+ + 1-Hydroxy-2-methyl-2-butenyl 4-diphosphate -> H2O + NADP + Isopentenyldiphosphate | cytosol | 1.17.1.2 | tfr:BR63_04245 | -
Di-Trans,Poly-Cis-Decaprenyl-Diphosphate:Isopentenyl-Diphosphate | 7 Isopentenyldiphosphate + trans,trans,cis-Geranylgeranyl diphosphate -> Bactoprenyl diphosphate + 7 PPi + 7 H+ | cytosol | 2.5.1.31 | gvg:HMPREF0421_20508 | -
Hydroxymethylglutaryl-Coa Reductase | Mevalonic acid + 2 NAD + CoA <-> 2 NADH + 2 H+ + HMG-CoA | cytosol | 1.1.1.88 | gvg:HMPREF0421_21108 | -
Atp:(R)-5-Diphosphomevalonate Carboxy-Lyase (Adding Atp; Isopentenyl-Diphosphate-Forming) | 5-diphosphomevalonate + ATP -> Isopentenyldiphosphate + ADP + Phosphate + CO2 | cytosol | 4.1.1.33 | gvg:HMPREF0421_21152 | -

Subsystem: Terpenoid backbone biosynthesis